Pathway: Degradation of aromatic compounds - Chitinophaga sp. MD30
KEGG pathway chim01220
Organism: Chitinophaga sp. MD30 (Prokaryotes > Bacteria > Bacteroidota > Chitinophaga)
Derived from the reference map by orthology, which does not show that the pathway is active here.
Class: Pathway map

Microorganisms are known to be capable of degrading diverse chemical substances including man-made chemicals in the environment that are mostly aromatic compounds. This diagram illustrates combination patterns of reaction modules for biodegradation of aromatic compounds, consisting of three main types of ring dihydroxylation modules, followed by meta- or ortho-cleavage modules, together with an optional preprocessing module for converting methyl group to carboxyl group on the aromatic ring.

Reactions:
  Catechol => 2-Hydroxymuconate semialdehyde. Catechol + Oxygen <=> 2-Hydroxymuconate semialdehyde (R00816, EC 1.13.11.2). Catalysed by catechol 2,3-dioxygenase: CK934_14430.
  4-Methylcatechol => 2-Hydroxy-5-methyl-cis,cis-muconic semialdehyde. 4-Methylcatechol + Oxygen <=> 2-Hydroxy-5-methyl-cis,cis-muconic semialdehyde (R05295, EC 1.13.11.2). Catalysed by catechol 2,3-dioxygenase: CK934_14430.
  5-Carboxymethyl-2-hydroxymuconate <=> 5-Carboxy-2-oxohept-3-enedioate (R04379, EC 5.3.3.10). Catalysed by 5-carboxymethyl-2-hydroxymuconate isomerase: CK934_23440.
  2,3-Dihydroxytoluene => 2-Hydroxy-6-keto-2,4-heptadienoate. 2,3-Dihydroxytoluene + Oxygen <=> 2-Hydroxy-6-keto-2,4-heptadienoate (R04089, EC 1.13.11.2). Catalysed by catechol 2,3-dioxygenase: CK934_14430.
  Phenol => 4-Hydroxybenzoate. 4-Hydroxybenzoate <=> Phenol + CO2 (R01238, EC 4.1.1.61). Catalysed by flavin prenyltransferase: CK934_12970.
  epsilon-Caprolactone => 6-Hydroxyhexanoic acid. epsilon-Caprolactone + H2O <=> 6-Hydroxyhexanoic acid (R03751, EC 3.1.1.17). Catalysed by gluconolactonase: CK934_07015.
  3-Vinylcatechol => 2-Hydroxy-6-oxoocta-2,4,7-trienoate. 3-Vinylcatechol + Oxygen <=> 2-Hydroxy-6-oxoocta-2,4,7-trienoate (R05404, EC 1.13.11.2). Catalysed by catechol 2,3-dioxygenase: CK934_14430.
  1-Hydroxymethylnaphthalene => 1-Naphthaldehyde. 1-Hydroxymethylnaphthalene + NAD+ <=> 1-Naphthaldehyde + NADH + H+ (R06917, EC 1.1.1.1). Catalysed by S-(hydroxymethyl)glutathione dehydrogenase / alcohol dehydrogenase: CK934_24115.
  (2-Naphthyl)methanol => 2-Naphthaldehyde. (2-Naphthyl)methanol + NAD+ <=> 2-Naphthaldehyde + NADH + H+ (R06927, EC 1.1.1.1). Catalysed by S-(hydroxymethyl)glutathione dehydrogenase / alcohol dehydrogenase: CK934_24115.
